Streptomycin biosynthesis - Blochmannia endosymbiont of Camponotus modoc
KEGG pathway bem00521
Organism: Blochmannia endosymbiont of Camponotus modoc (Prokaryotes > Bacteria > Enterobacteria > Blochmanniella)
Genes are placed on KEGG's reference pathway by orthology. The organism may not use every step.
Class: Metabolism > Biosynthesis of other secondary metabolites

Streptomycin is an aminocyclitol-aminoglycoside antibiotic produced by Streptomyces griseus. Streptomycin consists of aminocyclitol (streptidine), 6-deoxyhexose (streptose), and N-methyl-L-glucosamine moieties, which are formed by independent biosynthetic pathways. All of the moieties are derived from D-glucose. The streptidine moiety is synthesized via myo-inositol, which is then oxidized at C-1 and transaminated to give scyllo-inosamine. After phosphorylation, the compound is transamidinated by arginine. The same procedure is repeated at the C-3 position. The streptose moiety is made from D-glucose via a dTDP-glucose pathway. The exact biosynthetic route for the N-methyl-L-glucosamine moiety is unknown, though the biosynthetic gene cluster have been proposed.

Reactions
* D-Glucose 1-phosphate <=> D-Glucose 6-phosphate (R08639, EC 5.4.2.2). Catalysed by phosphoglucomutase: M9396_00780.
* 1D-myo-Inositol 3-phosphate => myo-Inositol. 1D-myo-Inositol 3-phosphate + H2O <=> myo-Inositol + Orthophosphate (R01187, EC 3.1.3.25). Catalysed by myo-inositol-1(or 4)-monophosphatase: M9396_02995.
